De Novo Triacylglycerol Biosynthesis TG(20:4(5Z,8Z,11Z,14Z)/18:4(6Z,9Z,12Z,15Z)/18:4(6Z,9Z,12Z,15Z)) (PW175163)

Organism: Rattus norvegicus
Category: Metabolic
Propagated by homology from PW025805

Reactions among these elements:
1. Dihydroxyacetone phosphate + NADH => Glycerol 3-phosphate + NAD; catalysed by Glycerol-3-phosphate dehydrogenase [NAD(+)], cytoplasmic
2. Arachidonyl-CoA + Glycerol 3-phosphate => Coenzyme A + LysoPA(20:4(5Z,8Z,11Z,14Z)/0:0); catalysed by Glycerol-3-phosphate acyltransferase (Gpat2)
3. LysoPA(20:4(5Z,8Z,11Z,14Z)/0:0) + Stearidonoyl-CoA => Coenzyme A + PA(20:4(5Z,8Z,11Z,14Z)/18:4(6Z,9Z,12Z,15Z)); catalysed by 1-Acyl-sn-glycerol-3-phosphate acyltransferase
4. PA(20:4(5Z,8Z,11Z,14Z)/18:4(6Z,9Z,12Z,15Z)) + Water => DG(20:4(5Z,8Z,11Z,14Z)/18:4(6Z,9Z,12Z,15Z)/0:0) + Phosphate; catalysed by Phosphatidate phosphatase
5. DG(20:4(5Z,8Z,11Z,14Z)/18:4(6Z,9Z,12Z,15Z)/0:0) + Stearidonoyl-CoA => TG(20:4(5Z,8Z,11Z,14Z)/18:4(6Z,9Z,12Z,15Z)/18:4(6Z,9Z,12Z,15Z)) + Coenzyme A; catalysed by Diacylglycerol O-acyltransferase

Proteins:
Glycerol-3-phosphate dehydrogenase [NAD(+)], cytoplasmic (Gpd1, Q5I0F4)

Metabolites:
Arachidonyl-CoA; Coenzyme A; DG(20:4(5Z,8Z,11Z,14Z)/18:4(6Z,9Z,12Z,15Z)/0:0); Dihydroxyacetone phosphate; Glycerol 3-phosphate; Hydrogen Ion; LysoPA(20:4(5Z,8Z,11Z,14Z)/0:0); NAD; NADH; PA(20:4(5Z,8Z,11Z,14Z)/18:4(6Z,9Z,12Z,15Z)); Phosphate; Stearidonoyl-CoA; TG(20:4(5Z,8Z,11Z,14Z)/18:4(6Z,9Z,12Z,15Z)/18:4(6Z,9Z,12Z,15Z)); Water

Summary:
A triglyceride (TG, triacylglycerol, TAG, or triacylglyceride) is an ester derived from glycerol and three fatty acids. Triglycerides are the main constituents of body fat in humans and other animals, as well as vegetable fat. They are also present in the blood to enable the bidirectional transference of adipose fat and blood glucose from the liver, and are a major component of human skin oils. (Wikipedia) De novo biosynthesis of triglycerides is also known as the phosphatidic acid pathway, and it is mainly associated with the liver and adipose tissue. All membrane-localized enzymes are coloured dark green in the image. First, dihydroxyacetone phosphate (or glycerone phosphate) from glycolysis is used by the cytosolic enzyme glycerol-3-phosphate dehydrogenase [NAD(+)] to synthesize sn-glycerol 3-phosphate. Second, the mitochondrial outer membrane enzyme glycerol-3-phosphate acyltransferase esterifies an acyl-group to the sn-1 position of sn-glycerol 3-phosphate to form 1-acyl-sn-glycerol 3-phosphate (lysophosphatidic acid or LPA). The next three steps are localized to the endoplasmic reticulum membrane. The enzyme 1-acyl-sn-glycerol-3-phosphate acyltransferase converts LPA into phosphatidic acid (1,2-diacyl-sn-glycerol 3-phosphate) by esterifying an acyl-group to the sn-2 position of the glycerol backbone. Next, magnesium-dependent phosphatidate phosphatase catalyzes the conversion of phosphatidic acid into diacylglycerol. Last, the enzyme diacylglycerol O-acyltransferase synthesizes triacylglycerol from diacylglycerol and a fatty acyl-CoA.